C5-Branched dibasic acid metabolism - Klebsiella pneumoniae subsp. pneumoniae 1084 (serotype K1)
KEGG pathway kpp00660
Organism: Klebsiella pneumoniae subsp. pneumoniae 1084 (serotype K1) (Prokaryotes > Bacteria > Enterobacteria > Klebsiella)
Genes are placed on KEGG's reference pathway by orthology. The organism may not use every step.
Class: Metabolism > Carbohydrate metabolism

Isoleucine biosynthesis, pyruvate => 2-oxobutanoate (module M00535, partly present)
1) Pyruvate => (R)-2-Methylmalate. Reaction R07399. No gene is listed for this step.
2) (R)-2-Methylmalate <=> 2-Methylmaleate. (R)-2-Methylmalate <=> 2-Methylmaleate + H2O (R03896, EC 4.2.1.35). Catalysed by 3-isopropylmalate/(R)-2-methylmalate dehydratase large subunit: A79E_4223; 3-isopropylmalate/(R)-2-methylmalate dehydratase small subunit: A79E_4224.
3) 2-Methylmaleate <=> D-erythro-3-Methylmalate. 2-Methylmaleate + H2O <=> D-erythro-3-Methylmalate (R03898, EC 4.2.1.35). Catalysed by 3-isopropylmalate/(R)-2-methylmalate dehydratase large subunit: A79E_4223; 3-isopropylmalate/(R)-2-methylmalate dehydratase small subunit: A79E_4224.
4) D-erythro-3-Methylmalate <=> 2-Oxobutanoate. 2-Oxobutanoate + CO2 + NADH + H+ <=> D-erythro-3-Methylmalate + NAD+ (R00994, EC 1.1.1.85). Catalysed by 3-isopropylmalate dehydrogenase: A79E_4222.

Further reactions
Pyruvate => Parapyruvate. Parapyruvate <=> 2 Pyruvate (R00008, EC 4.1.3.17). Catalysed by 4-hydroxy-4-methyl-2-oxoglutarate aldolase: A79E_0059.
Pyruvate => (S)-2-Acetolactate. (S)-2-Acetolactate + CO2 <=> 2 Pyruvate (R00226, EC 2.2.1.6). Catalysed by acetolactate synthase I/II/III large subunit: A79E_2191, A79E_4922, A79E_1011, A79E_0033, A79E_4219; acetolactate synthase I/III small subunit: A79E_0034, A79E_4218; acetolactate synthase II small subunit: A79E_4921.
(S)-2-Acetolactate => (R)-Acetoin. (S)-2-Acetolactate <=> (R)-Acetoin + CO2 (R02948, EC 4.1.1.5). Catalysed by acetolactate decarboxylase: A79E_2192.
Itaconate <=> Itaconyl-CoA. ATP + Itaconate + CoA <=> ADP + Orthophosphate + Itaconyl-CoA (R02404, EC 6.2.1.5). Catalysed by succinyl-CoA synthetase alpha subunit: A79E_3500; succinyl-CoA synthetase beta subunit: A79E_3501.
